Histidine metabolism in Lactobacillus kefiranofaciens ZW3
Subsystem of Lactobacillus kefiranofaciens ZW3 (Tjmoutinho/Lactobacillus), a genome-scale metabolic model of Lactobacillus kefiranofaciens ZW3. It holds 4 reactions and 5 genes.
The model file names no subsystems; reactions are grouped by the subsystem or pathway that their identifiers have in BiGG, VMH, KEGG or MetaCyc, so a group may be only a fragment of its pathway.

1. beta-Alanyl-N(pai)-methyl-L-histidine hydrolase (rxn02353_c), EC 3.4.13.20, 3.4.13.5
   H2O + Anserine <=> beta-Alanine + 1-Methylhistidine  (cytosol)
   Genes: 1033837_._3_._peg_._333

2. N-Formyl-L-aspartate amidohydrolase (rxn00376_c), EC 3.5.1.15, 3.5.1.8
   H2O + N-Formyl-L-aspartate <=> L-Aspartate + Formate  (cytosol)
   Genes: 1033837_._3_._peg_._1078 or 1033837_._3_._peg_._1945

3. N-Formimino-L-glutamate formiminohydrolase (rxn01639_c), EC 3.5.3.8
   L-Glutamate + Formamide => H2O + N-Formimino-L-glutamate  (cytosol)
   Genes: 1033837_._3_._peg_._1966

4. 5-Formiminotetrahydrofolate:L-glutamate N-formiminotransferase (rxn01641_c), EC 2.1.2.5
   L-Glutamate + 5-Formiminotetrahydrofolate <=> Tetrahydrofolate + N-Formimino-L-glutamate  (cytosol)
   Genes: 1033837_._3_._peg_._620

Genes: 1033837_._3_._peg_._333, 1033837_._3_._peg_._1078, 1033837_._3_._peg_._1945, 1033837_._3_._peg_._1966, 1033837_._3_._peg_._620